Lactobacillus plantarum strain CNW10 (Tjmoutinho/Lactobacillus): Vitamin B6 metabolism
Organism: Lactiplantibacillus plantarum
7 reactions and 4 genes.
The model file names no subsystems; reactions are grouped by the subsystem or pathway that their identifiers have in BiGG, VMH, KEGG or MetaCyc, so a group may be only a fragment of its pathway.

1. D-erythrose 4-phosphate:NAD+ oxidoreductase, EC 1.2.1.72
   H2O + NAD + D-Erythrose4-phosphate → NADH + 2 H+ + 4-Phosphoerythronate  (cytosol)
   Genes: 1590_._202_._peg_._959

2. ATP:pyridoxal 5'-phosphotransferase, EC 2.7.1.35
   ATP + Pyridoxal ⇌ ADP + Pyridoxal phosphate + H+  (cytosol)
   Genes: 1590_._202_._peg_._608

3. O-Phospho-4-hydroxy-L-threonine phospho-lyase (adding water), EC 4.2.3.1
   H2O + 4-(Phosphonooxy)-threonine → Phosphate + 4-Hydroxy-L-threonine  (cytosol)
   Genes: 1590_._202_._peg_._157

4. ATP:pyridoxine 5'-phosphotransferase, EC 2.7.1.-, 2.7.1.35
   ATP + Pyridoxol ⇌ ADP + H+ + Pyridoxine phosphate  (cytosol)
   Genes: 1590_._202_._peg_._608

5. ATP:pyridoxal 5'-phosphotransferase, EC 2.7.1.35
   ATP + PM ⇌ ADP + H+ + Pyridoxamine phosphate  (cytosol)
   Genes: 1590_._202_._peg_._608

6. O-Phospho-4-hydroxy-L-threonine:2-oxoglutarate aminotransferase, EC 2.6.1.52
   2-Oxoglutarate + 4-(Phosphonooxy)-threonine ⇌ L-Glutamate + 2-Oxo-3-hydroxy-4-phosphobutanoate  (cytosol)
   Genes: 1590_._202_._peg_._2227

7. Pyridoxal 5-phosphate synthase
   L-Glutamine + Glyceraldehyde3-phosphate + D-Ribulose5-phosphate → 3 H2O + Phosphate + Pyridoxal phosphate + L-Glutamate + H+  (cytosol)

Genes: 1590_._202_._peg_._959, 1590_._202_._peg_._608, 1590_._202_._peg_._157, 1590_._202_._peg_._2227